AGORA2 Enterococcus faecium TX0133B: Glutamate metabolism
Organism: Enterococcus faecium TX0133B
7 reactions and 9 genes.

1. D-Glutamate hydro-lyase (cyclizing) (GLUHL)
   D-Glutamate ⇌ 5-Oxo-D-proline + Water  (cytosol)
   Genes: HMPREF9526_RS07585 or pheA [WP_002289137.1]

2. glutamate racemase (GLUR), EC 5.1.1.3
   D-Glutamate ⇌ L-glutamate  (cytosol)
   Genes: 749524.3.2144.peg

3. L-Alanine Transaminase (ALATA_L), EC 2.6.1.2
   2-Oxoglutarate + L-alanine ⇌ L-glutamate + Pyruvate  (cytosol)
   Genes: 749524.3.1789.peg

4. ATP:L-glutamate 1-phosphotransferase (G1PT)
   ATP + L-glutamate + proton ⇌ ADP + L-Glutamyl 1-phosphate  (cytosol)
   Genes: HMPREF9526_RS09740 or E6A31_RS09165 [WP_002295135.1]

5. Glutamine Synthetase (GLNS), EC 6.3.1.2
   ATP + L-glutamate + Ammonium → ADP + L-glutamine + proton + hydrogenphosphate  (cytosol)
   Genes: 749524.3.2683_18.peg

6. glutaminase (GLUN), EC 1.4.1.13, 1.4.7.1, 3.5.1.2, 3.5.1.38, 4.3.3.6, 6.3.4.2, 6.3.5.2, 6.3.5.4, 6.3.5.5
   L-glutamine + Water → L-glutamate + Ammonium  (cytosol)
   Genes: 749524.3.2339.peg

7. glutamate dehydrogenase (NADP) (GLUDy), EC 1.4.1.4
   L-glutamate + Water + Nicotinamide adenine dinucleotide phosphate ⇌ 2-Oxoglutarate + proton + Nicotinamide adenine dinucleotide phosphate - reduced + Ammonium  (cytosol)
   Genes: 749524.3.1627_8.peg